Generated by homology with MetaCyc database (JunGeng/Microbiota-D3): pyruvate fermentation to butanoate
Organism: Hoylesella buccalis ATCC 35310
3 reactions and 3 genes.

- ATP + butanoate <=> ADP + butanoyl phosphate in the system. butyrate kinase (EC 2.7.2.7), encoded by WP_004347329.1.
- butanoyl-CoA + phosphate <=> butanoyl phosphate + CoA in the system. phosphotransbutyrylase (EC 2.3.1.19), encoded by WP_040561836.1.
- CoA + 2 Oxidized-ferredoxins + pyruvate <=> acetyl-CoA + CO2 + H+ + 2 Reduced-ferredoxins in the system. pyruvate synthase;pyruvate:ferredoxin oxidoreductase;pyruvate ferredoxin oxidoreductase;pyruvate-ferredoxin oxidoreductase (EC 1.2.7.1), encoded by WP_004349530.1.

Genes: WP_004347329.1, WP_004349530.1, WP_040561836.1